blankName (kaist-sbml/BtaSBML2964): Peptide metabolism
Organism: Homo sapiens
242 reactions.

1. Metabolism (Formation/Degradation) of AlaArgCys
   2 H2O + Alanyl-Arginyl-Cysteine ⇌ alanine + arginine + cysteine  (cytosol)

2. Metabolism (Formation/Degradation) of AlaArgGly
   2 H2O + Alanyl-Arginyl-Glycine ⇌ alanine + arginine + glycine  (cytosol)

3. Metabolism (Formation/Degradation) of AlaAsnLeu
   2 H2O + Alanyl-Asparaginyl-Leucine ⇌ alanine + asparagine + leucine  (cytosol)

4. Metabolism (Formation/Degradation) of AlaGlyLys
   2 H2O + Alanyl-Glycyl-Lysine ⇌ alanine + glycine + lysine  (cytosol)

5. Metabolism (Formation/Degradation) of AlaHisAla
   2 H2O + Alanyl-Histidyl-Alanine ⇌ 2 alanine + histidine  (cytosol)

6. Metabolism (Formation/Degradation) of AlaLysThr
   2 H2O + Alanyl-Lysine-Threonine ⇌ alanine + lysine + threonine  (cytosol)

7. Metabolism (Formation/Degradation) of ArgAlaPhe
   2 H2O + Arginyl-Alanine-Phenylalanine ⇌ alanine + arginine + phenylalanine  (cytosol)

8. Metabolism (Formation/Degradation) of ArgAlaThr
   2 H2O + Arginyl-Alanyl-Threonine ⇌ alanine + arginine + threonine  (cytosol)

9. Metabolism (Formation/Degradation) of AspAlaArg
   2 H2O + Asparaginyl-Alanyl-Arginine ⇌ alanine + arginine + aspartate  (cytosol)

10. Metabolism (Formation/Degradation) of GluTrpAla
   2 H2O + Glutamyl-Tryptophanyl-Alanine ⇌ alanine + glutamate + tryptophan  (cytosol)

11. Metabolism (Formation/Degradation) of HisGlnAla
   2 H2O + Histidyl-Glutaminyl-Alanine ⇌ alanine + glutamine + histidine  (cytosol)

12. Metabolism (Formation/Degradation) of HisLysAla
   2 H2O + Histidyl-Lysyl-Alanine ⇌ alanine + histidine + lysine  (cytosol)

13. Metabolism (Formation/Degradation) of LeuAlaArg
   2 H2O + Leucyl-Alanyl-Arginine ⇌ alanine + arginine + leucine  (cytosol)

14. Metabolism (Formation/Degradation) of PheLysAla
   2 H2O + Phenylalanyl-Lysyl-Alanine ⇌ alanine + lysine + phenylalanine  (cytosol)

15. Metabolism (Formation/Degradation) of SerArgAla
   2 H2O + Seryl-Arginyl-Alanine ⇌ alanine + arginine + serine  (cytosol)

16. Metabolism (Formation/Degradation) of TrpAlaPro
   2 H2O + Tryptophanyl-Alanyl-Proline ⇌ alanine + proline + tryptophan  (cytosol)

17. Metabolism (Formation/Degradation) of TrpArgAla
   2 H2O + Tryptophanyl-Arginyl-Alanine ⇌ alanine + arginine + tryptophan  (cytosol)

18. Metabolism (Formation/Degradation) of TyrAla
   H2O + Tyrosyl-Alanine ⇌ alanine + tyrosine  (cytosol)

19. Metabolism (Formation/Degradation) of TyrAlaPhe
   2 H2O + Tyrosyl-Alaninyl-Phenylalanine ⇌ alanine + phenylalanine + tyrosine  (cytosol)

20. Metabolism (Formation/Degradation) of ArgLeuPhe
   2 H2O + Arginyl-Leucyl-Phenylalanine ⇌ arginine + leucine + phenylalanine  (cytosol)

21. Metabolism (Formation/Degradation) of ArgAlaAla
   arginine + D-alanyl-D-alanine ⇌ H2O + Arginyl-Alanyl-Alanine  (cytosol)

22. Metabolism (Formation/Degradation) of ArgArg
   H2O + Arginyl-Arginine ⇌ 2 arginine  (cytosol)

23. Metabolism (Formation/Degradation) of ArgArgLys
   2 H2O + Arginyl-Arginyl-Lysine ⇌ 2 arginine + lysine  (cytosol)

24. Metabolism (Formation/Degradation) of ArgArgMet
   2 H2O + Arginyl-Arginyl-Metheonine ⇌ 2 arginine + methionine  (cytosol)

25. Metabolism (Formation/Degradation) of ArgCysGly
   2 H2O + Arginyl-Cystinyl-Glycine ⇌ arginine + cysteine + glycine  (cytosol)

26. Metabolism (Formation/Degradation) of ArgCysSer
   2 H2O + Arginyl-Cystinyl-Serine ⇌ arginine + cysteine + serine  (cytosol)

27. Metabolism (Formation/Degradation) of ArgGluGlu
   2 H2O + Arginyl-Glutamyl-Glutamate ⇌ arginine + 2 glutamate  (cytosol)

28. Metabolism (Formation/Degradation) of ArgGluPro
   2 H2O + Arginyl-Glutamyl-Proline ⇌ arginine + glutamate + proline  (cytosol)

29. Metabolism (Formation/Degradation) of ArgGlyGly
   arginine + Glycyl-Glycine ⇌ H2O + Arginyl-Glycyl-Glycine  (cytosol)

30. Metabolism (Formation/Degradation) of ArgHisThr
   2 H2O + Arginyl-Histidyl-Threonine ⇌ arginine + histidine + threonine  (cytosol)

31. Metabolism (Formation/Degradation) of ArgLysAsp
   2 H2O + Arginyl-Lysyl-Aspartate ⇌ arginine + aspartate + lysine  (cytosol)

32. Metabolism (Formation/Degradation) of ArgPheArg
   2 H2O + Arginyl-Phenylalanine-Arginine ⇌ 2 arginine + phenylalanine  (cytosol)

33. Metabolism (Formation/Degradation) of ArgProMet
   2 H2O + Arginyl-Prolyl-Methionine ⇌ arginine + methionine + proline  (cytosol)

34. Metabolism (Formation/Degradation) of ArgProThr
   2 H2O + Arginyl-Prolyl-Threonine ⇌ arginine + proline + threonine  (cytosol)

35. Metabolism (Formation/Degradation) of ArgSerSer
   2 H2O + Arginyl-Seryl-Serine ⇌ arginine + 2 serine  (cytosol)

36. Metabolism (Formation/Degradation) of ArgtyrVal
   2 H2O + Argtyrval ⇌ arginine + tyrosine + valine  (cytosol)

37. Metabolism (Formation/Degradation) of ArgValCys
   2 H2O + Arginyl-Valyl-Cysteine ⇌ arginine + cysteine + valine  (cytosol)

38. Metabolism (Formation/Degradation) of ArgValTrp
   2 H2O + Arginyl-Valyl-Tryptophan ⇌ arginine + tryptophan + valine  (cytosol)

39. Metabolism (Formation/Degradation) of AsnAsnArg
   2 H2O + Asparaginyl-Asparaginyl-Arginine ⇌ arginine + 2 asparagine  (cytosol)

40. Metabolism (Formation/Degradation) of GluArgLeu
   2 H2O + Glutaminyl-Arginyl-Leucine ⇌ arginine + glutamate + leucine  (cytosol)

41. Metabolism (Formation/Degradation) of HisArgCys
   2 H2O + Histidyl-Arginyl-Cysteine ⇌ arginine + cysteine + histidine  (cytosol)

42. Metabolism (Formation/Degradation) of HisArgSer
   2 H2O + Histidyl-Arginyl-Serine ⇌ arginine + histidine + serine  (cytosol)

43. Metabolism (Formation/Degradation) of HisPheArg
   2 H2O + Histidyl-Phenylalanyl-Arginine ⇌ arginine + histidine + phenylalanine  (cytosol)

44. Metabolism (Formation/Degradation) of IleArgIle
   2 H2O + Isoleucyl-Arginyl-Isoleucine ⇌ arginine + 2 isoleucine  (cytosol)

45. Metabolism (Formation/Degradation) of IleGlyArg
   2 H2O + Isolecyl-Glycyl-Arginine ⇌ arginine + glycine + isoleucine  (cytosol)

46. Metabolism (Formation/Degradation) of IleSerArg
   2 H2O + Isolecyl-Seryl-Arginine ⇌ arginine + isoleucine + serine  (cytosol)

47. Metabolism (Formation/Degradation) of LeuProArg
   2 H2O + Leucyl-Prolyl-Arginine ⇌ arginine + leucine + proline  (cytosol)

48. Metabolism (Formation/Degradation) of LeuTrpArg
   2 H2O + Leucyl-Tryptophanyl-Arginine ⇌ arginine + leucine + tryptophan  (cytosol)

49. Metabolism (Formation/Degradation) of LysArgLeu
   H+ + 2 H2O + Lysyl-Arginyl-Leucine ⇌ arginine + leucine + lysine  (cytosol)

50. Metabolism (Formation/Degradation) of LysTrpArg
   2 H2O + Lysyl-Tryptophanyl-Arginine ⇌ arginine + lysine + tryptophan  (cytosol)

51. Metabolism (Formation/Degradation) of MetArgLeu
   2 H2O + Methionyl-Arginyl-Leucine ⇌ arginine + leucine + methionine  (cytosol)

52. Metabolism (Formation/Degradation) of MetGlyArg
   2 H2O + Methionyl-Glycyl-Arginine ⇌ arginine + glycine + methionine  (cytosol)

53. Metabolism (Formation/Degradation) of MetPheArg
   2 H2O + Methionyl-Phenylalanyl-Arginine ⇌ arginine + methionine + phenylalanine  (cytosol)

54. Metabolism (Formation/Degradation) of PheProArg
   2 H2O + Phenylalanyl-Prolyl-Arginine ⇌ arginine + phenylalanine + proline  (cytosol)

55. Metabolism (Formation/Degradation) of ProArgAsp
   2 H2O + Prolyl-Arginyl-Aspartate ⇌ arginine + aspartate + proline  (cytosol)

56. Metabolism (Formation/Degradation) of ProArgCys
   2 H2O + Prolyl-Arginyl-Cysteine ⇌ arginine + cysteine + proline  (cytosol)

57. Metabolism (Formation/Degradation) of ProLeuArg
   2 H2O + Prolyl-Leucyl-Arginine ⇌ arginine + leucine + proline  (cytosol)

58. Metabolism (Formation/Degradation) of ProProArg
   2 H2O + Prolyl-Prolyl-Arginine ⇌ arginine + 2 proline  (cytosol)

59. Metabolism (Formation/Degradation) of SerArgTrp
   2 H2O + Seryl-Arginyl-Tryptophan ⇌ arginine + serine + tryptophan  (cytosol)

60. Metabolism (Formation/Degradation) of SerCysArg
   2 H2O + Seryl-Cysteinyl-Arginine ⇌ arginine + cysteine + serine  (cytosol)

61. Metabolism (Formation/Degradation) of ThrArgtyr
   2 H2O + Threonyl-Arginyl-Tyrosine ⇌ arginine + threonine + tyrosine  (cytosol)

62. Metabolism (Formation/Degradation) of ThrIleArg
   2 H2O + Threonyl-Isoleucyl-Arginine ⇌ arginine + isoleucine + threonine  (cytosol)

63. Metabolism (Formation/Degradation) of ThrMetArg
   2 H2O + Threonyl-Methionyl-Arginine ⇌ arginine + methionine + threonine  (cytosol)

64. Metabolism (Formation/Degradation) of ThrPheArg
   2 H2O + Threonyl-Phenylalanyl-Arginine ⇌ arginine + phenylalanine + threonine  (cytosol)

65. Metabolism (Formation/Degradation) of ThrSerArg
   2 H2O + Threonyl-Seryl-Arginine ⇌ arginine + serine + threonine  (cytosol)

66. Metabolism (Formation/Degradation) of ThrThrArg
   2 H2O + Threonyl-Threonyl-Arginine ⇌ arginine + 2 threonine  (cytosol)

67. Metabolism (Formation/Degradation) of TrpMetArg
   2 H2O + Tryptophanyl-Methionyl-Arginine ⇌ arginine + methionine + tryptophan  (cytosol)

68. Metabolism (Formation/Degradation) of TyrArgGlu
   2 H2O + Tyrosyl-Arginyl-Glutamate ⇌ arginine + glutamate + tyrosine  (cytosol)

69. Metabolism (Formation/Degradation) of TyrArgSer
   2 H2O + Tyrosyl-Arginyl-Serine ⇌ arginine + serine + tyrosine  (cytosol)

70. Metabolism (Formation/Degradation) of TyrAspArg
   2 H2O + Tyrosyl-Aspartyl-Arginine ⇌ arginine + aspartate + tyrosine  (cytosol)

71. Metabolism (Formation/Degradation) of TyrLeuArg
   2 H2O + Tyrosyl-Leucyl-Arginine ⇌ arginine + leucine + tyrosine  (cytosol)

72. Metabolism (Formation/Degradation) of ValArgGly
   2 H2O + Valyl-Arginyl-Glycine ⇌ arginine + glycine + valine  (cytosol)

73. Metabolism (Formation/Degradation) of ValPheArg
   2 H2O + Valyl-Phenylalanyl-Arginine ⇌ arginine + phenylalanine + valine  (cytosol)

74. Metabolism (Formation/Degradation) of ValSerArg
   2 H2O + Valyl-Seryl-Arginine ⇌ arginine + serine + valine  (cytosol)

75. Metabolism (Formation/Degradation) of CysSerMet
   2 H2O + Cystyl-Seryl-Methionine ⇌ cysteine + methionine + serine  (cytosol)

76. Metabolism (Formation/Degradation) of AsnCysCys
   2 H2O + Asparaginyl-Cysteinyl-Cysteine ⇌ asparagine + 2 cysteine  (cytosol)

77. Metabolism (Formation/Degradation) of AsnMetPro
   2 H2O + Asparaginyl-Methionyl-Proline ⇌ asparagine + methionine + proline  (cytosol)

78. Metabolism (Formation/Degradation) of AsnPheAsp
   2 H2O + Asparaginyl-Phenylalanyl-Aspartate ⇌ asparagine + aspartate + phenylalanine  (cytosol)

79. Metabolism (Formation/Degradation) of AsnPheCys
   2 H2O + Asparaginyl-Phenylalanyl-Cysteine ⇌ asparagine + cysteine + phenylalanine  (cytosol)

80. Metabolism (Formation/Degradation) of AsntyrGly
   2 H2O + Asparaginyl-Tyrosyl-Glycine ⇌ asparagine + glycine + tyrosine  (cytosol)

81. Metabolism (Formation/Degradation) of AsntyrPhe
   2 H2O + Asparaginyl-Tyrosyl-Phenylalanine ⇌ asparagine + phenylalanine + tyrosine  (cytosol)

82. Metabolism (Formation/Degradation) of AsntyrThr
   2 H2O + Asparaginyl-Tyrosyl-Threonine ⇌ asparagine + threonine + tyrosine  (cytosol)

83. Metabolism (Formation/Degradation) of AspAsnGlu
   2 H2O + Aspartyl-Asparaginyl-Glutamate ⇌ asparagine + aspartate + glutamate  (cytosol)

84. Metabolism (Formation/Degradation) of AspValAsn
   2 H2O + Aspartyl-Valyl-Asparagine ⇌ asparagine + aspartate + valine  (cytosol)

85. Metabolism (Formation/Degradation) of CysAsnMet
   2 H2O + Cystyl-Asparaginyl-Methionine ⇌ asparagine + cysteine + methionine  (cytosol)

86. Metabolism (Formation/Degradation) of CystyrAsn
   2 H2O + Cystyl-Tyrosyl-Asparagine ⇌ asparagine + cysteine + tyrosine  (cytosol)

87. Metabolism (Formation/Degradation) of GlnAsnGln
   2 H2O + Glutaminyl-Asparaginyl-Glutamine ⇌ asparagine + 2 glutamine  (cytosol)

88. Metabolism (Formation/Degradation) of GluAsnLeu
   2 H2O + Glutaminyl-Asparaginyl-Leucine ⇌ asparagine + glutamate + leucine  (cytosol)

89. Metabolism (Formation/Degradation) of GlyHisAsn
   2 H2O + Glycyl-Histidyl-Asparagine ⇌ asparagine + glycine + histidine  (cytosol)

90. Metabolism (Formation/Degradation) of IleAsnHis
   2 H2O + Isoleucyl-Asparaginyl-Histidine ⇌ asparagine + histidine + isoleucine  (cytosol)

91. Metabolism (Formation/Degradation) of LeuAsnAsp
   2 H2O + Leucyl-Asparaginyl-Aspartate ⇌ asparagine + aspartate + leucine  (cytosol)

92. Metabolism (Formation/Degradation) of MetAsntyr
   2 H2O + Methionyl-Asparaginyl-Tyrosine ⇌ asparagine + methionine + tyrosine  (cytosol)

93. Metabolism (Formation/Degradation) of PheAsnMet
   2 H2O + Phenylalanyl-Asparaginyl-Methionine ⇌ asparagine + methionine + phenylalanine  (cytosol)

94. Metabolism (Formation/Degradation) of PhePheAsn
   2 H2O + Phenylalanyl-Phenylalaninyl-Asparagine ⇌ asparagine + 2 phenylalanine  (cytosol)

95. Metabolism (Formation/Degradation) of ProAsnCys
   2 H2O + Prolyl-Asparaginyl-Cysteine ⇌ asparagine + cysteine + proline  (cytosol)

96. Metabolism (Formation/Degradation) of ThrAsntyr
   2 H2O + Threonyl-Asparaginyl-Tyrosine ⇌ asparagine + threonine + tyrosine  (cytosol)

97. Metabolism (Formation/Degradation) of ValHisAsn
   2 H2O + Valyl-Histidyl-Asparagine ⇌ asparagine + histidine + valine  (cytosol)

98. Metabolism (Formation/Degradation) of AspHisCys
   2 H2O + Aspartyl-Histidyl-Cysteine ⇌ aspartate + cysteine + histidine  (cytosol)

99. Metabolism (Formation/Degradation) of AspGlu
   H2O + Aspartyl-Glutamate ⇌ aspartate + glutamate  (cytosol)

100. Metabolism (Formation/Degradation) of AspGluPro
   2 H2O + Aspartyl-Glutamyl-Proline ⇌ aspartate + glutamate + proline  (cytosol)

101. Metabolism (Formation/Degradation) of AspGluTrp
   2 H2O + Aspartyl-Glutamyl-Tryptophan ⇌ aspartate + glutamate + tryptophan  (cytosol)

102. Metabolism (Formation/Degradation) of AspHisPro
   2 H2O + Aspartyl-Histidyl-Proline ⇌ aspartate + histidine + proline  (cytosol)

103. Metabolism (Formation/Degradation) of AspLysGlu
   2 H2O + Aspartyl-Lysyl-Glutamate ⇌ aspartate + glutamate + lysine  (cytosol)

104. Metabolism (Formation/Degradation) of AspLysHis
   2 H2O + Aspartyl-Lysyl-Histidine ⇌ aspartate + histidine + lysine  (cytosol)

105. Metabolism (Formation/Degradation) of AspMetAsp
   2 H2O + Aspartyl-Methionyl-Aspartate ⇌ 2 aspartate + methionine  (cytosol)

106. Metabolism (Formation/Degradation) of AspProLys
   2 H2O + Aspartyl-Prolyl-Lysine ⇌ aspartate + lysine + proline  (cytosol)

107. Metabolism (Formation/Degradation) of CysAspPhe
   2 H2O + Cystyl-Aspartyl-Phenylalanine ⇌ aspartate + cysteine + phenylalanine  (cytosol)

108. Metabolism (Formation/Degradation) of HisAsp
   H2O + Histidyl-Aspartate ⇌ aspartate + histidine  (cytosol)

109. Metabolism (Formation/Degradation) of IleAsp
   H2O + Isolecyl-Aspartate ⇌ aspartate + isoleucine  (cytosol)

110. Metabolism (Formation/Degradation) of LeuAspLys
   2 H2O + Leucyl-Aspartyl-Lysine ⇌ aspartate + leucine + lysine  (cytosol)

111. Metabolism (Formation/Degradation) of PheAsp
   H2O + Phenylalanyl-Aspartate ⇌ aspartate + phenylalanine  (cytosol)

112. Metabolism (Formation/Degradation) of PheLeuAsp
   2 H2O + Phenylalanyl-Leucyl-Aspartate ⇌ aspartate + leucine + phenylalanine  (cytosol)

113. Metabolism (Formation/Degradation) of TrpAspAsp
   2 H2O + Tryptophanyl-Aspartyl-Aspartate ⇌ 2 aspartate + tryptophan  (cytosol)

114. Metabolism (Formation/Degradation) of TrpValAsp
   2 H2O + Tryptophanyl-Valyl-Aspartate ⇌ aspartate + tryptophan + valine  (cytosol)

115. Metabolism (Formation/Degradation) of TrpGlyAsp
   2 H2O + Tryptophanyl-Glycyl-Aspartate ⇌ aspartate + glycine + tryptophan  (cytosol)

116. Metabolism (Formation/Degradation) of GlyHisLys
   2 H2O + Glycyl-Histidyl-Lysine ⇌ glycine + histidine + lysine  (cytosol)

117. Metabolism (Formation/Degradation) of GlyLysCys
   2 H2O + Glycyl-Lysyl-Cysteine ⇌ cysteine + glycine + lysine  (cytosol)

118. Metabolism (Formation/Degradation) of CysCys
   H2O + Cystyl-Cysteine ⇌ 2 cysteine  (cytosol)

119. Metabolism (Formation/Degradation) of CysGlnMet
   2 H2O + Cystyl-Glutaminyl-Methionine ⇌ cysteine + glutamine + methionine  (cytosol)

120. Metabolism (Formation/Degradation) of CysGluHis
   2 H2O + Cystyl-Glutamyl-Histidine ⇌ cysteine + glutamate + histidine  (cytosol)

121. Metabolism (Formation/Degradation) of CysGluTrp
   2 H2O + Cystyl-Glutamyl-Tryptophan ⇌ cysteine + glutamate + tryptophan  (cytosol)

122. Metabolism (Formation/Degradation) of CysLeuThr
   2 H2O + Cystyl-Leucyl-Threonine ⇌ cysteine + leucine + threonine  (cytosol)

123. Metabolism (Formation/Degradation) of HisCysCys
   2 H2O + Histidyl-Cystyl-Cysteine ⇌ 2 cysteine + histidine  (cytosol)

124. Metabolism (Formation/Degradation) of LysCysHis
   2 H2O + Lysyl-Cysteinyl-Histidine ⇌ cysteine + histidine + lysine  (cytosol)

125. Metabolism (Formation/Degradation) of ProCys
   H2O + Prolyl-Cysteine ⇌ cysteine + proline  (cytosol)

126. Metabolism (Formation/Degradation) of TyrCysGly
   2 H2O + Tyrosyl-Cysteinyl-Glycine ⇌ cysteine + glycine + tyrosine  (cytosol)

127. Metabolism (Formation/Degradation) of TyrCysThr
   2 H2O + Tyrosyl-Cysteinyl-Threonine ⇌ cysteine + threonine + tyrosine  (cytosol)

128. Metabolism (Formation/Degradation) of GluThr
   H2O + Glutamyl-Threonine ⇌ glutamate + threonine  (cytosol)

129. Metabolism (Formation/Degradation) of GlnProGlu
   2 H2O + Glutaminyl-Prolyl-Glutamate ⇌ glutamate + glutamine + proline  (cytosol)

130. Metabolism (Formation/Degradation) of GlnTrpGlu
   2 H2O + Glutaminyl-Tryptophanyl-Glutamate ⇌ glutamate + glutamine + tryptophan  (cytosol)

131. Metabolism (Formation/Degradation) of GluGlu
   H2O + Glutamyl-Glutamate ⇌ 2 glutamate  (cytosol)

132. Metabolism (Formation/Degradation) of GluIleLys
   2 H2O + Glutamyl-Isoleucyl-Lysine ⇌ glutamate + isoleucine + lysine  (cytosol)

133. Metabolism (Formation/Degradation) of GluLeu
   H2O + Glutamyl-Leucine ⇌ glutamate + leucine  (cytosol)

134. Metabolism (Formation/Degradation) of GluMet
   H2O + Glutamyl-Methionine ⇌ glutamate + methionine  (cytosol)

135. Metabolism (Formation/Degradation) of GluMetHis
   2 H2O + Glutamyl-Methioninyl-Histidine ⇌ glutamate + histidine + methionine  (cytosol)

136. Metabolism (Formation/Degradation) of GluThrLys
   2 H2O + Glutamyl-Threonyl-Lysine ⇌ glutamate + lysine + threonine  (cytosol)

137. Metabolism (Formation/Degradation) of HisGlu
   H2O + Histidyl-Glutamate ⇌ glutamate + histidine  (cytosol)

138. Metabolism (Formation/Degradation) of HisGluGln
   2 H2O + Histidyl-Glutamyl-Glutamine ⇌ glutamate + glutamine + histidine  (cytosol)

139. Metabolism (Formation/Degradation) of HisLysGlu
   2 H2O + Histidyl-Lysyl-Glutamate ⇌ glutamate + histidine + lysine  (cytosol)

140. Metabolism (Formation/Degradation) of IleGlnGlu
   2 H2O + Isolecyl-Glutaminyl-Glutamate ⇌ glutamate + glutamine + isoleucine  (cytosol)

141. Metabolism (Formation/Degradation) of LysGluGlu
   2 H2O + Lysyl-Glutamyl-Glutamate ⇌ 2 glutamate + lysine  (cytosol)

142. Metabolism (Formation/Degradation) of ProGluLys
   2 H2O + Prolyl-Glutamatsyl-Lysine ⇌ glutamate + lysine + proline  (cytosol)

143. Metabolism (Formation/Degradation) of SerGlyGlu
   2 H2O + Seryl-Glycyl-Glutamate ⇌ glutamate + glycine + serine  (cytosol)

144. Metabolism (Formation/Degradation) of ThrGlnGlu
   2 H2O + Threonyl-Glutaminyl-Glutamate ⇌ glutamate + glutamine + threonine  (cytosol)

145. Metabolism (Formation/Degradation) of TrpGluGly
   2 H2O + Tryptophanyl-Glutamyl-Glycine ⇌ glutamate + glycine + tryptophan  (cytosol)

146. Metabolism (Formation/Degradation) of TrpGluLeu
   2 H2O + Tryptophanyl-Glutamyl-Leucine ⇌ glutamate + leucine + tryptophan  (cytosol)

147. Metabolism (Formation/Degradation) of TrpGluPro
   2 H2O + Tryptophanyl-Glutamyl-Proline ⇌ glutamate + proline + tryptophan  (cytosol)

148. Metabolism (Formation/Degradation) of TrpGlutyr
   2 H2O + Tryptophanyl-Glutamyl-Tyrosine ⇌ glutamate + tryptophan + tyrosine  (cytosol)

149. Metabolism (Formation/Degradation) of TrpThrGlu
   2 H2O + Tryptophanyl-Threonyl-Glutamate ⇌ glutamate + threonine + tryptophan  (cytosol)

150. Metabolism (Formation/Degradation) of TyrGlu
   H2O + Tyrosyl-Glutamate ⇌ glutamate + tyrosine  (cytosol)

151. Metabolism (Formation/Degradation) of GlntyrLeu
   2 H2O + Glutaminyl-Tyrosyl-Leucine ⇌ glutamine + leucine + tyrosine  (cytosol)

152. Metabolism (Formation/Degradation) of GlnHisHis
   2 H2O + Glutaminyl-Histidyl-Histidine ⇌ glutamine + 2 histidine  (cytosol)

153. Metabolism (Formation/Degradation) of GlnHisLys
   2 H2O + Glutaminyl-Histidyl-Lysine ⇌ glutamine + histidine + lysine  (cytosol)

154. Metabolism (Formation/Degradation) of GlnLysLys
   2 H2O + Glutaminyl-Lysyl-Lysine ⇌ glutamine + 2 lysine  (cytosol)

155. Metabolism (Formation/Degradation) of GlnLysTrp
   2 H2O + Glutaminyl-Lysyl-Tryptophan ⇌ glutamine + lysine + tryptophan  (cytosol)

156. Metabolism (Formation/Degradation) of HisMetGln
   2 H2O + Histidyl-Methionyl-Glutamine ⇌ glutamine + histidine + methionine  (cytosol)

157. Metabolism (Formation/Degradation) of LysGlnPhe
   2 H2O + Lysyl-Glutaminyl-Phenylalanine ⇌ glutamine + lysine + phenylalanine  (cytosol)

158. Metabolism (Formation/Degradation) of MetGlntyr
   2 H2O + Methionyl-Glutaminyl-Tyrosine ⇌ glutamine + methionine + tyrosine  (cytosol)

159. Metabolism (Formation/Degradation) of PheGlnPhe
   2 H2O + Phenylalanyl-Glutaminyl-Phenylalanine ⇌ glutamine + 2 phenylalanine  (cytosol)

160. Metabolism (Formation/Degradation) of PhetyrGln
   2 H2O + Phenylalanyl-Tyrosinyl-Glutamine ⇌ glutamine + phenylalanine + tyrosine  (cytosol)

161. Metabolism (Formation/Degradation) of ProGlnPro
   2 H2O + Prolyl-Glutaminyl-Proline ⇌ glutamine + 2 proline  (cytosol)

162. Metabolism (Formation/Degradation) of ProValGln
   2 H2O + Prolyl-Valyl-Glutamine ⇌ glutamine + proline + valine  (cytosol)

163. Metabolism (Formation/Degradation) of ThrGlntyr
   2 H2O + Threonyl-Glutaminyl-Tyrosine ⇌ glutamine + threonine + tyrosine  (cytosol)

164. Metabolism (Formation/Degradation) of TrpGlnGln
   2 H2O + Tryptophanyl-Glutaminyl-Glutamine ⇌ 2 glutamine + tryptophan  (cytosol)

165. Metabolism (Formation/Degradation) of TrptyrGln
   2 H2O + Tryptophanyl-Tyrosyl-Glutamine ⇌ glutamine + tryptophan + tyrosine  (cytosol)

166. Metabolism (Formation/Degradation) of HisTrpHis
   2 H2O + Histidyl-Tryptophanyl-Histidine ⇌ 2 histidine + tryptophan  (cytosol)

167. Metabolism (Formation/Degradation) of GlyValHis
   2 H2O + Glycyl-Valyl-Histidine ⇌ glycine + histidine + valine  (cytosol)

168. Metabolism (Formation/Degradation) of GlyLysPhe
   2 H2O + Glycyl-Lysyl-Phenylalanine ⇌ glycine + lysine + phenylalanine  (cytosol)

169. Metabolism (Formation/Degradation) of GlytyrLys
   2 H2O + Glycyl-Tyrosyl-Lysine ⇌ glycine + lysine + tyrosine  (cytosol)

170. Metabolism (Formation/Degradation) of HisGlyLys
   2 H2O + Histidyl-Lysyl-Lysine ⇌ glycine + histidine + lysine  (cytosol)

171. Metabolism (Formation/Degradation) of TrpGlyVal
   2 H2O + Tryptophanyl-Glycyl-Valine ⇌ glycine + tryptophan + valine  (cytosol)

172. Metabolism (Formation/Degradation) of IleTrptyr
   2 H2O + Isolecyl-Tryptophanyl-Tyrosine ⇌ isoleucine + tryptophan + tyrosine  (cytosol)

173. Metabolism (Formation/Degradation) of HisLysIle
   2 H2O + Histidyl-Lysyl-Isoleucine ⇌ histidine + isoleucine + lysine  (cytosol)

174. Metabolism (Formation/Degradation) of HisHisLys
   2 H2O + Histidyl-Histidyl-Lysine ⇌ 2 histidine + lysine  (cytosol)

175. Metabolism (Formation/Degradation) of HisLysThr
   2 H2O + Histidyl-Lysyl-Threonine ⇌ histidine + lysine + threonine  (cytosol)

176. Metabolism (Formation/Degradation) of HisLysVal
   2 H2O + Histidyl-Lysyl-Valine ⇌ histidine + lysine + valine  (cytosol)

177. Metabolism (Formation/Degradation) of HisMet
   H2O + Histidyl-Methionine ⇌ histidine + methionine  (cytosol)

178. Metabolism (Formation/Degradation) of HisProLys
   2 H2O + Histidyl-Prolyl-Lysine ⇌ histidine + lysine + proline  (cytosol)

179. Metabolism (Formation/Degradation) of MetHisLys
   2 H2O + Methionyl-Histidyl-Lysine ⇌ histidine + lysine + methionine  (cytosol)

180. Metabolism (Formation/Degradation) of PheLeuHis
   2 H2O + Phenylalanyl-Leucyl-Histidine ⇌ histidine + leucine + phenylalanine  (cytosol)

181. Metabolism (Formation/Degradation) of ProHis
   H2O + Prolyl-Histidine ⇌ histidine + proline  (cytosol)

182. Metabolism (Formation/Degradation) of ProHistyr
   2 H2O + Prolyl-Histidyl-Tyrosine ⇌ H+ + histidine + proline + tyrosine  (cytosol)

183. Metabolism (Formation/Degradation) of SerLysHis
   2 H2O + Seryl-Lysyl-Histidine ⇌ histidine + lysine + serine  (cytosol)

184. Metabolism (Formation/Degradation) of SerTrpHis
   2 H2O + Seryl-Tryptophanyl-Histidine ⇌ histidine + serine + tryptophan  (cytosol)

185. Metabolism (Formation/Degradation) of ThrHisHis
   2 H2O + Threonyl-Histidinyl-Histidine ⇌ 2 histidine + threonine  (cytosol)

186. Metabolism (Formation/Degradation) of TrpHisMet
   2 H2O + Tryptophanyl-Histidyl-Methionine ⇌ histidine + methionine + tryptophan  (cytosol)

187. Metabolism (Formation/Degradation) of MetMetIle
   2 H2O + Methionyl-Methionyl-Isoleucine ⇌ isoleucine + 2 methionine  (cytosol)

188. Metabolism (Formation/Degradation) of IleProLys
   2 H2O + Isolecyl-Prolyl-Lysine ⇌ isoleucine + lysine + proline  (cytosol)

189. Metabolism (Formation/Degradation) of LysPheIle
   2 H2O + Lysyl-Phenylalanyl-Isoleucine ⇌ isoleucine + lysine + phenylalanine  (cytosol)

190. Metabolism (Formation/Degradation) of LystyrIle
   2 H2O + Lysyl-Tyrosyl-Isoleucine ⇌ isoleucine + lysine + tyrosine  (cytosol)

191. Metabolism (Formation/Degradation) of TrpIleLys
   2 H2O + Tryptophanyl-Isoleucyl-Lysine ⇌ isoleucine + lysine + tryptophan  (cytosol)

192. Metabolism (Formation/Degradation) of TrpIleTrp
   2 H2O + Tryptophanyl-Isoleucyl-Tryptophan ⇌ isoleucine + 2 tryptophan  (cytosol)

193. Metabolism (Formation/Degradation) of TrpThrIle
   2 H2O + Tryptophanyl-Threonyl-Isoleucine ⇌ isoleucine + threonine + tryptophan  (cytosol)

194. Metabolism (Formation/Degradation) of PhePheThr
   2 H2O + Phenylalanyl-Phenylalaninyl-Threonine ⇌ 2 phenylalanine + threonine  (cytosol)

195. Metabolism (Formation/Degradation) of LysValPhe
   2 H2O + Lysyl-Valyl-Phenylalanine ⇌ lysine + phenylalanine + valine  (cytosol)

196. Metabolism (Formation/Degradation) of LysLysLys
   2 H2O + Lysyl-Lysyl-Lysine ⇌ 3 lysine  (cytosol)

197. Metabolism (Formation/Degradation) of LysValTrp
   2 H2O + Lysyl-Valyl-Tryptophan ⇌ lysine + tryptophan + valine  (cytosol)

198. Metabolism (Formation/Degradation) of PheLysPro
   2 H2O + Phenylalanyl-Lysyl-Proline ⇌ lysine + phenylalanine + proline  (cytosol)

199. Metabolism (Formation/Degradation) of PheThrLys
   2 H2O + Phenylalanyl-Threonyl-Lysine ⇌ lysine + phenylalanine + threonine  (cytosol)

200. Metabolism (Formation/Degradation) of PhetyrLys
   2 H2O + Phenylalanyl-Tyrosinyl-Lysine ⇌ lysine + phenylalanine + tyrosine  (cytosol)

201. Metabolism (Formation/Degradation) of ProLysPro
   2 H2O + Prolyl-Lysyl-Proline ⇌ lysine + 2 proline  (cytosol)

202. Metabolism (Formation/Degradation) of ProTrpLys
   2 H2O + Prolyl-Tryptophanyl-Lysine ⇌ lysine + proline + tryptophan  (cytosol)

203. Metabolism (Formation/Degradation) of SerPheLys
   2 H2O + Seryl-Phenylalanyl-Lysine ⇌ lysine + phenylalanine + serine  (cytosol)

204. Metabolism (Formation/Degradation) of TrpLys
   H2O + Tryptophanyl-Lysine ⇌ lysine + tryptophan  (cytosol)

205. Metabolism (Formation/Degradation) of ValLystyr
   2 H2O + Valyl-Lysyl-Tyrosine ⇌ lysine + tyrosine + valine  (cytosol)

206. Metabolism (Formation/Degradation) of Leutyrtyr
   2 H2O + Leucyl-Tyrosyl-Tyrosine ⇌ leucine + 2 tyrosine  (cytosol)

207. Metabolism (Formation/Degradation) of LeuLeuTrp
   2 H2O + Leucyl-Leucyl-Tryptophan ⇌ 2 leucine + tryptophan  (cytosol)

208. Metabolism (Formation/Degradation) of LeuPro
   H2O + Leucyl-Proline ⇌ leucine + proline  (cytosol)

209. Metabolism (Formation/Degradation) of LeuSerTrp
   2 H2O + Leucyl-Seryl-Tryptophan ⇌ leucine + serine + tryptophan  (cytosol)

210. Metabolism (Formation/Degradation) of LeuTrp
   H2O + Leucyl-Tryptophan ⇌ leucine + tryptophan  (cytosol)

211. Metabolism (Formation/Degradation) of LeuVal
   H2O + Leucyl-Valine ⇌ leucine + valine  (cytosol)

212. Metabolism (Formation/Degradation) of PheLeu
   H2O + Phenylalanyl-Leucine ⇌ leucine + phenylalanine  (cytosol)

213. Metabolism (Formation/Degradation) of PheTrpLeu
   2 H2O + Phenylalanyl-Tryptophanyl-Leucine ⇌ leucine + phenylalanine + tryptophan  (cytosol)

214. Metabolism (Formation/Degradation) of TrpLeuVal
   2 H2O + Tryptophanyl-Leucyl-Valine ⇌ leucine + tryptophan + valine  (cytosol)

215. Metabolism (Formation/Degradation) of TrpProLeu
   2 H2O + Tryptophanyl-Prolyl-Leucine ⇌ leucine + proline + tryptophan  (cytosol)

216. Metabolism (Formation/Degradation) of ValLeuPhe
   2 H2O + Valyl-Leucyl-Phenylalanine ⇌ leucine + phenylalanine + valine  (cytosol)

217. Metabolism (Formation/Degradation) of MetTrpPhe
   2 H2O + Methionyl-Tryptophanyl-Phenylalanine ⇌ methionine + phenylalanine + tryptophan  (cytosol)

218. Metabolism (Formation/Degradation) of ThrtyrMet
   2 H2O + Threonyl-Tyrosyl-Methionine ⇌ methionine + threonine + tyrosine  (cytosol)

219. Metabolism (Formation/Degradation) of TrpMetVal
   2 H2O + Tryptophanyl-Methionyl-Valine ⇌ methionine + tryptophan + valine  (cytosol)

220. Metabolism (Formation/Degradation) of TyrValMet
   2 H2O + Tyrosyl-Valyl-Methionine ⇌ methionine + tyrosine + valine  (cytosol)

221. Metabolism (Formation/Degradation) of Phetyr
   H2O + Phenylalanyl-Tyrosine ⇌ phenylalanine + tyrosine  (cytosol)

222. Metabolism (Formation/Degradation) of PhePhe
   H2O + Phenylalanyl-Phenylalanine ⇌ 2 phenylalanine  (cytosol)

223. Metabolism (Formation/Degradation) of PheSerTrp
   2 H2O + Phenylalanyl-Seryl-Tryptophan ⇌ phenylalanine + serine + tryptophan  (cytosol)

224. Metabolism (Formation/Degradation) of ProPhe
   H2O + Prolyl-Phenylalanine ⇌ phenylalanine + proline  (cytosol)

225. Metabolism (Formation/Degradation) of TrpPhe
   H2O + Tryptophanyl-Phenylalanine ⇌ phenylalanine + tryptophan  (cytosol)

226. Metabolism (Formation/Degradation) of TyrPhetyr
   2 H2O + Tyrosyl-Phenylalanyl-Tyrosine ⇌ phenylalanine + 2 tyrosine  (cytosol)

227. Metabolism (Formation/Degradation) of TyrTrpPhe
   2 H2O + Tyrosyl-Tryptophanyl-Phenylalanine ⇌ phenylalanine + tryptophan + tyrosine  (cytosol)

228. Metabolism (Formation/Degradation) of ValTrpPhe
   2 H2O + Valyl-Tryptophanyl-Phenylalanine ⇌ phenylalanine + tryptophan + valine  (cytosol)

229. Metabolism (Formation/Degradation) of ProTrpThr
   2 H2O + Prolyl-Tryptophanyl-Threonine ⇌ proline + threonine + tryptophan  (cytosol)

230. Metabolism (Formation/Degradation) of ProProPro
   2 H2O + Prolyl-Prolyl-Proline ⇌ 3 proline  (cytosol)

231. Metabolism (Formation/Degradation) of TrpProVal
   2 H2O + Tryptophanyl-Prolyl-Valine ⇌ proline + tryptophan + valine  (cytosol)

232. Metabolism (Formation/Degradation) of ValProTrp
   2 H2O + Valyl-Prolyl-Tryptophan ⇌ proline + tryptophan + valine  (cytosol)

233. Metabolism (Formation/Degradation) of TrpGlyLeu
   tryptophan + Glycylleucine ⇌ H2O + Tryptophanyl-Glycyl-Leucine  (cytosol)

234. Metabolism (Formation/Degradation) of TrpGlyPhe
   tryptophan + Glycyl-Phenylalanine ⇌ H2O + Tryptophanyl-Glycyl-Phenylalanine  (cytosol)

235. Metabolism (Formation/Degradation) of TrpProGly
   tryptophan + L-Prolinylglycine ⇌ H+ + H2O + Tryptophanyl-Prolyl-Glycine  (cytosol)

236. Metabolism (Formation/Degradation) of TrpSertyr
   2 H2O + Tryptophanyl-Seryl-Tyrosine ⇌ serine + tryptophan + tyrosine  (cytosol)

237. Metabolism (Formation/Degradation) of TrpThrtyr
   2 H2O + Tryptophanyl-Threonyl-Tyrosine ⇌ threonine + tryptophan + tyrosine  (cytosol)

238. Metabolism (Formation/Degradation) of TyrThr
   H2O + Tyrosyl-Threonine ⇌ threonine + tyrosine  (cytosol)

239. Metabolism (Formation/Degradation) of Trptyrtyr
   2 H2O + Tryptophanyl-Tyrosyl-Tyrosine ⇌ tryptophan + 2 tyrosine  (cytosol)

240. Metabolism (Formation/Degradation) of ValTrpVal
   2 H2O + Valyl-Tryptophanyl-Valine ⇌ tryptophan + 2 valine  (cytosol)

241. Metabolism (Formation/Degradation) of ValVal
   H2O + Valyl-Valine ⇌ 2 valine  (cytosol)

242. Metabolism (Formation/Degradation) of Tyrtyr
   H2O + Tyrosyl-Tyrosine ⇌ 2 tyrosine  (cytosol)